One subsystem of AGORA2 Streptococcus agalactiae STIR CD 21, a genome-scale metabolic model of Streptococcus agalactiae STIR CD 21, version 2.01: 19 reactions and 12 genes.

1. beta-fructofuranosidase, EC 3.2.1.26
   H2O + Sucrose 6-phosphate => D-Fructose + D-Glucose 6-phosphate  (cytosol)

2. glycogen synthase (ADPGlc), EC 2.4.1.21
   ADP alpha-D-glucoside(2-) => ADP + Glycogen + H+  (cytosol)
   Genes: SAG0125_RS118840

3. glycogen phosphorylase
   Glycogen + phosphate => D-Glucose 1-phosphate  (cytosol)
   Genes: SAG0125_RS114335 or glgP

4. 3 phospho D glyceroyl phosphate alpha D glucose 1 phosphate 6 phosphotransferase
   3-Phospho-D-glyceroyl phosphate + D-Glucose 1-phosphate => 3-Phospho-D-glycerate + Alpha-D-Glucose 1,6-bisphosphate  (cytosol)
   Genes: SAG0125_RS112875

5. D Glucose 1 phosphate D glucose 1 phosphate 6 phosphotransferase irreversible
   2 D-Glucose 1-phosphate + H+ => Alpha-D-Glucose 1,6-bisphosphate + D-glucose  (cytosol)
   Genes: WP_001062634.1

6. Sucrose:sucrose 1F-beta-D-fructosyltransferase
   2 Sucrose <=> 1F-beta-D-Fructosylsucrose + D-glucose  (cytosol)
   Genes: SAG0125_RS117240 or QOR44_RS01680

7. Maltodextrin phosphorylase (maltopentaose), EC 2.4.1.1
   maltopentaose + phosphate <=> D-Glucose 1-phosphate + Maltotetraose  (cytosol)
   Genes: glgP or SAG0125_RS114335

8. Maltodextrin phosphorylase (maltohexaose), EC 2.4.1.1
   Maltohexaose + phosphate <=> D-Glucose 1-phosphate + maltopentaose  (cytosol)
   Genes: glgP or SAG0125_RS114335

9. Maltodextrin phosphorylase (maltoheptaose), EC 2.4.1.1
   maltoheptaose + phosphate <=> D-Glucose 1-phosphate + Maltohexaose  (cytosol)
   Genes: SAG0125_RS114335 or glgP

10. Amylomaltase (maltohexaose), EC 2.4.1.25
   Maltose + Maltohexaose => D-glucose + maltoheptaose  (cytosol)
   Genes: SAG0125_RS114340

11. Amylomaltase (maltopentaose), EC 2.4.1.25
   Maltose + maltopentaose => D-glucose + Maltohexaose  (cytosol)
   Genes: SAG0125_RS114340

12. Amylomaltase (maltotetraose), EC 2.4.1.25
   Maltose + Maltotetraose => D-glucose + maltopentaose  (cytosol)
   Genes: SAG0125_RS114340

13. maltose-6-phosphate hydrolase, EC 3.2.1.122
   H2O + Maltose 6-phosphate => D-Glucose 6-phosphate + D-glucose  (cytosol)

14. Maltodextrin Glucosidase (Maltotriose), EC 3.2.1.20
   H2O + maltotriose => D-glucose + Maltose  (cytosol)

15. Amylomaltase (maltotriose), EC 2.4.1.25
   Maltose + maltotriose => D-glucose + Maltotetraose  (cytosol)
   Genes: SAG0125_RS114340

16. maltose O-acetyltransferase, EC 2.3.1.79
   Acetyl-CoA + Maltose <=> Acetyl-maltose + CoA  (cytosol)
   Genes: SAG0125_RS111675

17. pullulane hydrolysis by alpha-1,6 pullulanase and alpha-amylase, EC 3.2.1.41
   399 H2O + pullulan (n=1200 repeat units, alpha-1,4 and alph-1,6 bounds) => 400 maltotriose  (extracellular space)

18. trehalose-6-phosphate hydrolase, EC 3.2.1.93
   H2O + alpha,alpha-Trehalose 6-phosphate => D-Glucose 6-phosphate + D-glucose  (cytosol)
   Genes: SAG0125_RS113460

19. Alpha, Alpha-Trehalase, EC 3.2.1.28
   H2O + Trehalose => 2 D-glucose  (cytosol)
   Genes: WP_000966719.1 or SAG0125_RS119100

Genes: SAG0125_RS114340, SAG0125_RS112875, WP_001062634.1, SAG0125_RS114335, glgP, SAG0125_RS118840, SAG0125_RS111675, SAG0125_RS117240, QOR44_RS01680, SAG0125_RS113460, WP_000966719.1, SAG0125_RS119100

Subsystem: Starch and sucrose metabolism